Biosynthesis of secondary metabolites - Saccharothrix syringae (part 3 of 3)
KEGG pathway ssyi01110
Organism: Saccharothrix syringae (Prokaryotes > Bacteria > Actinomycetota > Saccharothrix)
Genes are placed on KEGG's reference pathway by orthology. The organism may not use every step.

Further reactions
  2-Oxo-5-methylthiopentanoic acid <=> Homomethionine. 2-Oxo-5-methylthiopentanoic acid + L-Amino acid <=> Homomethionine + 2-Oxo acid (R08622, EC 2.6.1.-). Catalysed by branched-chain amino acid aminotransferase: EKG83_07860, EKG83_18180, EKG83_25870, EKG83_33265.
  D-Glycerate <=> 2-Phospho-D-glycerate. D-Glycerate + ATP <=> 2-Phospho-D-glycerate + ADP (R08572, EC 2.7.1.165). Catalysed by glycerate 2-kinase: EKG83_07920.
  2-Phospho-D-glycerate <=> Phosphoenolpyruvate. 2-Phospho-D-glycerate <=> Phosphoenolpyruvate + H2O (R00658, EC 4.2.1.11). Catalysed by enolase 1/2/3: EKG83_03555.
  2-Phospho-D-glycerate <=> 3-Phospho-D-glycerate (R01518, EC 5.4.2.11). Catalysed by 2,3-bisphosphoglycerate-dependent phosphoglycerate mutase: EKG83_44740.
  Ammonia <=> L-Glutamine. L-Glutamine + H2O <=> L-Glutamate + Ammonia (R00256, EC 3.5.1.2, 6.3.5.5). Catalysed by carbamoyl-phosphate synthase large subunit: EKG83_26435, EKG83_35915; carbamoyl-phosphate synthase small subunit: EKG83_35920; phosphoribosylformylglycinamidine synthase subunit PurQ / glutaminase: purQ (EKG83_45415).
  Acarbose <=> Acarbose 7IV-phosphate. ATP + Acarbose <=> ADP + Acarbose 7IV-phosphate (R11184, EC 2.7.1.187). Catalysed by acarbose 7IV-phosphotransferase: EKG83_24095.
  L-Proline <=> (S)-1-Pyrroline-5-carboxylate. L-Proline + NAD+ <=> (S)-1-Pyrroline-5-carboxylate + NADH + H+ (R01248, EC 1.5.1.2). Catalysed by pyrroline-5-carboxylate reductase: proC (EKG83_44690).
  L-Proline <=> (S)-1-Pyrroline-5-carboxylate. L-Proline + NADP+ <=> (S)-1-Pyrroline-5-carboxylate + NADPH + H+ (R01251, EC 1.5.1.2). Catalysed by pyrroline-5-carboxylate reductase: proC.
  L-Proline <=> (S)-1-Pyrroline-5-carboxylate. L-Proline + Quinone <=> (S)-1-Pyrroline-5-carboxylate + Hydroquinone (R01253, EC 1.5.5.2). Catalysed by proline dehydrogenase: EKG83_06350, EKG83_44700.
  ATP + Glycerol <=> ADP + sn-Glycerol 3-phosphate (R00847, EC 2.7.1.30). Catalysed by glycerol kinase: glpK (EKG83_42750).
  Links sn-Glycerol 3-phosphate and Glycerol. sn-Glycerol 3-phosphate + H2O <=> Glycerol + Orthophosphate (R00841, EC 3.1.3.21). Catalysed by glycerol-1-phosphatase: EKG83_37320.
  Links D-Glyceraldehyde and D-Glycerate. D-Glyceraldehyde + NAD+ + H2O <=> D-Glycerate + NADH + H+ (R01752, EC 1.2.1.3). Catalysed by aldehyde dehydrogenase (NAD+): EKG83_06670, EKG83_42925.
  Links Triacylglycerol and 1,2-Diacyl-sn-glycerol. Triacylglycerol + H2O <=> 1,2-Diacyl-sn-glycerol + Fatty acid (R02250, EC 3.1.1.3). Catalysed by triacylglycerol lipase: EKG83_31320, EKG83_43445.
  CDP-diacylglycerol <=> Phosphatidylserine. CDP-diacylglycerol + L-Serine <=> CMP + Phosphatidylserine (R01800, EC 2.7.8.8). Catalysed by CDP-diacylglycerol---serine O-phosphatidyltransferase: pssA (EKG83_02230).
  Phosphatidylserine <=> Phosphatidylethanolamine. Phosphatidylserine <=> Phosphatidylethanolamine + CO2 (R02055, EC 4.1.1.65). Catalysed by phosphatidylserine decarboxylase: EKG83_02235.
  Phosphatidate <=> CDP-diacylglycerol. CTP + Phosphatidate <=> Diphosphate + CDP-diacylglycerol (R01799, EC 2.7.7.41). Catalysed by phosphatidate cytidylyltransferase: EKG83_39620.
  Phosphatidate <=> 1-Acyl-sn-glycerol 3-phosphate. Phosphatidate + CoA <=> 1-Acyl-sn-glycerol 3-phosphate + Acyl-CoA (R02241, EC 2.3.1.51). Catalysed by 1-acyl-sn-glycerol-3-phosphate acyltransferase: EKG83_07950, EKG83_08105, EKG83_09590, EKG83_19330, EKG83_40180.
  1,2-Diacyl-sn-glycerol <=> Phosphatidate. ATP + 1,2-Diacyl-sn-glycerol <=> ADP + Phosphatidate (R02240, EC 2.7.1.107). Catalysed by diacylglycerol kinase (ATP): EKG83_34075.
  Links Triacylglycerol and 1,2-Diacyl-sn-glycerol. Triacylglycerol + CoA <=> 1,2-Diacyl-sn-glycerol + Acyl-CoA (R02251, EC 2.3.1.20). Catalysed by wax synthase / diacylglycerol O-acyltransferase: EKG83_31525, EKG83_42265.
  ADP <=> ATP. ATP + NDP <=> ADP + Nucleoside triphosphate (R00331, EC 2.7.4.6). Catalysed by nucleoside-diphosphate kinase: EKG83_06890.
  L-Ornithine <=> L-Glutamate 5-semialdehyde. L-Ornithine + 2-Oxoglutarate <=> L-Glutamate 5-semialdehyde + L-Glutamate (R00667, EC 2.6.1.13). Catalysed by ornithine--oxo-acid transaminase: rocD (EKG83_09345).
  L-Glutamate 5-semialdehyde <=> L-Glutamyl 5-phosphate. L-Glutamate 5-semialdehyde + Orthophosphate + NADP+ <=> L-Glutamyl 5-phosphate + NADPH + H+ (R03313, EC 1.2.1.41). Catalysed by glutamate-5-semialdehyde dehydrogenase: EKG83_06970.
  N-Acetyl-L-glutamate 5-semialdehyde <=> N-Acetyl-L-glutamate 5-phosphate. N-Acetyl-L-glutamate 5-semialdehyde + Orthophosphate + NADP+ <=> N-Acetyl-L-glutamate 5-phosphate + NADPH + H+ (R03443, EC 1.2.1.38). Catalysed by N-acetyl-gamma-glutamyl-phosphate reductase: EKG83_37400.
  L-Ornithine <=> Putrescine. L-Ornithine <=> Putrescine + CO2 (R00670, EC 4.1.1.17). Catalysed by ornithine decarboxylase: EKG83_28280, EKG83_38120.
  S-Adenosylmethioninamine + Putrescine <=> Spermidine. S-Adenosylmethioninamine + Putrescine <=> 5'-Methylthioadenosine + Spermidine (R01920, EC 2.5.1.16). Catalysed by spermidine synthase: EKG83_38130.
  sn-Glycerol 3-phosphate <=> Glycerone phosphate. sn-Glycerol 3-phosphate + NAD+ <=> Glycerone phosphate + NADH + H+ (R00842, EC 1.1.1.94). Catalysed by glycerol-3-phosphate dehydrogenase (NAD(P)+): EKG83_40175.
  sn-Glycerol 3-phosphate <=> Glycerone phosphate. sn-Glycerol 3-phosphate + NADP+ <=> Glycerone phosphate + NADPH + H+ (R00844, EC 1.1.1.94). Catalysed by glycerol-3-phosphate dehydrogenase (NAD(P)+): EKG83_40175.
  sn-Glycerol 3-phosphate <=> Glycerone phosphate. sn-Glycerol 3-phosphate + FAD <=> Glycerone phosphate + FADH2 (R00848, EC 1.1.5.3). Catalysed by glycerol-3-phosphate dehydrogenase: EKG83_02780, EKG83_42760.
  D-Ribulose 5-phosphate <=> D-Xylulose 5-phosphate (R01529, EC 5.1.3.1). Catalysed by ribulose-phosphate 3-epimerase: rpe (EKG83_35825).
  2-Polyprenyl-6-methoxy-1,4-benzoquinone <=> 2-Polyprenyl-3-methyl-6-methoxy-1,4-benzoquinone. 2-Polyprenyl-6-methoxy-1,4-benzoquinone + S-Adenosyl-L-methionine <=> 2-Polyprenyl-3-methyl-6-methoxy-1,4-benzoquinone + S-Adenosyl-L-homocysteine (R08774). Catalysed by demethylmenaquinone methyltransferase / 2-methoxy-6-polyprenyl-1,4-benzoquinol methylase: EKG83_44395.
  D-Fructose 6-phosphate <=> D-Fructose 1,6-bisphosphate. ATP + D-Fructose 6-phosphate <=> ADP + D-Fructose 1,6-bisphosphate (R00756, EC 2.7.1.11). Catalysed by ATP-dependent phosphofructokinase / diphosphate-dependent phosphofructokinase: EKG83_08115.
  D-Fructose 1,6-bisphosphate <=> Glycerone phosphate + D-Glyceraldehyde 3-phosphate (R01068, EC 4.1.2.13). Catalysed by fructose-bisphosphate aldolase, class II: EKG83_45660.
  D-Glyceraldehyde 3-phosphate <=> Glycerone phosphate (R01015, EC 5.3.1.1). Catalysed by triosephosphate isomerase (TIM): EKG83_35725.
  D-Glyceraldehyde 3-phosphate <=> 3-Phospho-D-glyceroyl phosphate. D-Glyceraldehyde 3-phosphate + Orthophosphate + NAD+ <=> 3-Phospho-D-glyceroyl phosphate + NADH + H+ (R01061, EC 1.2.1.12). Catalysed by glyceraldehyde 3-phosphate dehydrogenase (phosphorylating): gap (EKG83_35735).
  D-Glyceraldehyde 3-phosphate + D-Fructose 6-phosphate <=> D-Erythrose 4-phosphate + D-Xylulose 5-phosphate. D-Fructose 6-phosphate + D-Glyceraldehyde 3-phosphate <=> D-Erythrose 4-phosphate + D-Xylulose 5-phosphate (R01067, EC 2.2.1.1). Catalysed by transketolase: EKG83_30620, EKG83_30625, EKG83_35660, EKG83_38495, EKG83_38500.
  D-Glyceraldehyde 3-phosphate + Sedoheptulose 7-phosphate <=> D-Xylulose 5-phosphate + D-Ribose 5-phosphate. Sedoheptulose 7-phosphate + D-Glyceraldehyde 3-phosphate <=> D-Ribose 5-phosphate + D-Xylulose 5-phosphate (R01641, EC 2.2.1.1). Catalysed by transketolase: EKG83_30620, EKG83_30625, EKG83_35660, EKG83_38495, EKG83_38500.
  D-Ribose 5-phosphate <=> 5-Phospho-alpha-D-ribose 1-diphosphate. ATP + D-Ribose 5-phosphate <=> AMP + 5-Phospho-alpha-D-ribose 1-diphosphate (R01049, EC 2.7.6.1). Catalysed by ribose-phosphate pyrophosphokinase: EKG83_03460.
  D-Ribose 5-phosphate <=> D-Ribulose 5-phosphate (R01056, EC 5.3.1.6). Catalysed by ribose 5-phosphate isomerase B: EKG83_06680.
  D-Glyceraldehyde 3-phosphate + Sedoheptulose 7-phosphate <=> D-Erythrose 4-phosphate + D-Fructose 6-phosphate. Sedoheptulose 7-phosphate + D-Glyceraldehyde 3-phosphate <=> D-Erythrose 4-phosphate + D-Fructose 6-phosphate (R08575, EC 2.2.1.2). Catalysed by transaldolase: tal (EKG83_35665).
  D-Fructose 6-phosphate <=> D-Fructose 1,6-bisphosphate. D-Fructose 1,6-bisphosphate + H2O <=> D-Fructose 6-phosphate + Orthophosphate (R00762, EC 3.1.3.11). Catalysed by fructose-1,6-bisphosphatase II: glpX (EKG83_03845).
  D-Fructose 6-phosphate <=> D-Fructose 1,6-bisphosphate. Diphosphate + D-Fructose 6-phosphate <=> Orthophosphate + D-Fructose 1,6-bisphosphate (R00764, EC 2.7.1.90). Catalysed by ATP-dependent phosphofructokinase / diphosphate-dependent phosphofructokinase: EKG83_08115.
  D-Mannose 1-phosphate <=> NDP-D-mannose (R11429). Catalysed by NDP-mannose synthase: EKG83_13435, EKG83_24945.
  NDP-2-amino-4-oxo-2,6-dideoxy-D-galactose <=> NDP-2-amino-2,6-dideoxy-D-galactose (R11433). Catalysed by NDP-hexose 4-ketoreductase: EKG83_13440, EKG83_24950.
  L-2-Aminoadipate <=> 2-Oxoadipate. L-2-Aminoadipate + 2-Oxoglutarate <=> 2-Oxoadipate + L-Glutamate (R01939, EC 2.6.1.39). Catalysed by 2-aminoadipate transaminase: EKG83_31225, EKG83_37595, EKG83_46525.
  2-Oxoadipate <=> Glutaryl-CoA. 2-Oxoadipate + CoA + NAD+ <=> Glutaryl-CoA + CO2 + NADH + H+ (R01933, EC 1.2.1.-). Catalysed by dihydrolipoyl dehydrogenase: lpdA.
  Deacetylcephalosporin C <=> Cephalosporin C. Cephalosporin C + H2O <=> Deacetylcephalosporin C + Acetate (R03062, EC 3.1.1.41). Catalysed by cephalosporin-C deacetylase: EKG83_12055, EKG83_13040.
  Cephalosporin C <=> (7R)-7-(5-Carboxy-5-oxopentanoyl)aminocephalosporinate. Cephalosporin C + H2O + Oxygen <=> (7R)-7-(5-Carboxy-5-oxopentanoyl)aminocephalosporinate + Ammonia + Hydrogen peroxide (R07400, EC 1.4.3.3). Catalysed by D-amino-acid oxidase: EKG83_24655.
  Indole <=> L-Tryptophan. L-Serine + Indole <=> L-Tryptophan + H2O (R00674, EC 4.2.1.20). Catalysed by tryptophan synthase alpha chain: trpA, EKG83_38425; tryptophan synthase beta chain: trpB; tryptophan synthase beta chain: EKG83_28750.
  S-Adenosyl-L-methionine <=> S-Adenosylmethioninamine. S-Adenosyl-L-methionine + H+ <=> S-Adenosylmethioninamine + CO2 (R00178, EC 4.1.1.50). Catalysed by S-adenosylmethionine decarboxylase: speD (EKG83_38125).
  L-Arginine <=> L-Citrulline. L-Arginine + H2O <=> L-Citrulline + Ammonia (R00552, EC 3.5.3.6). Catalysed by arginine deiminase: EKG83_00440.
  L-Arginine <=> Agmatine. L-Arginine <=> Agmatine + CO2 (R00566, EC 4.1.1.19). Catalysed by arginine decarboxylase: EKG83_11820.
  Agmatine <=> Putrescine. Agmatine + H2O <=> Putrescine + Urea (R01157, EC 3.5.3.11). Catalysed by agmatinase: EKG83_00975.
  Propanoyl-CoA <=> (S)-Methylmalonyl-CoA. ATP + Propanoyl-CoA + HCO3- <=> ADP + Orthophosphate + (S)-Methylmalonyl-CoA (R01859, EC 6.4.1.3). Catalysed by acetyl-CoA/propionyl-CoA/long-chain acyl-CoA carboxylase, biotin carboxylase, biotin carboxyl carrier protein: EKG83_42695; acetyl-CoA/propionyl-CoA carboxylase carboxyl transferase subunit: EKG83_07640, EKG83_18750, EKG83_24465, EKG83_33075; propionyl-CoA/long-chain acyl-CoA carboxylase carboxyl transferase subunit: EKG83_42665; acyl-CoA carboxylase epsilon subunit: EKG83_42670.
  Prephenate <=> 3-(4-Hydroxyphenyl)pyruvate. Prephenate + NAD+ <=> 3-(4-Hydroxyphenyl)pyruvate + CO2 + NADH + H+ (R01728, EC 1.3.1.12). Catalysed by prephenate dehydrogenase: EKG83_01075.
  Isocitrate <=> Oxalosuccinate. Isocitrate + NADP+ <=> Oxalosuccinate + NADPH + H+ (R01899, EC 1.1.1.42). Catalysed by isocitrate dehydrogenase: EKG83_43220.
  Oxalosuccinate <=> 2-Oxoglutarate. Oxalosuccinate <=> 2-Oxoglutarate + CO2 (R00268, EC 1.1.1.42). Catalysed by isocitrate dehydrogenase: EKG83_43220.
  (S)-Malate <=> Fumarate. (S)-Malate <=> Fumarate + H2O (R01082, EC 4.2.1.2). Catalysed by fumarate hydratase, class I: EKG83_08635; fumarate hydratase, class II: EKG83_03815.
  alpha-D-Glucose 6-phosphate <=> beta-D-Glucose 6-phosphate (R02739, EC 5.3.1.9). Catalysed by glucose-6-phosphate isomerase: EKG83_35670.
  beta-D-Glucose 6-phosphate <=> D-Glucono-1,5-lactone 6-phosphate. beta-D-Glucose 6-phosphate + NADP+ <=> D-Glucono-1,5-lactone 6-phosphate + NADPH + H+ (R02736, EC 1.1.1.363, 1.1.1.49). Catalysed by glucose-6-phosphate 1-dehydrogenase: EKG83_35675.
  D-Glucono-1,5-lactone 6-phosphate <=> 6-Phospho-D-gluconate. D-Glucono-1,5-lactone 6-phosphate + H2O <=> 6-Phospho-D-gluconate (R02035, EC 3.1.1.31). Catalysed by 6-phosphogluconolactonase: pgl (EKG83_35685); 6-phosphogluconolactonase: EKG83_09355.
  6-Phospho-D-gluconate <=> D-Ribulose 5-phosphate. 6-Phospho-D-gluconate + NADP+ <=> D-Ribulose 5-phosphate + CO2 + NADPH + H+ (R01528, EC 1.1.1.44). Catalysed by 6-phosphogluconate dehydrogenase: gnd (EKG83_00015), gndA (EKG83_38315).
  6-Phospho-D-gluconate <=> D-Ribulose 5-phosphate. 6-Phospho-D-gluconate + NAD+ <=> D-Ribulose 5-phosphate + CO2 + NADH + H+ (R10221, EC 1.1.1.343). Catalysed by 6-phosphogluconate dehydrogenase: gnd, gndA.
  beta-D-Glucose 6-phosphate <=> D-Glucono-1,5-lactone 6-phosphate. beta-D-Glucose 6-phosphate + NAD+ <=> D-Glucono-1,5-lactone 6-phosphate + NADH + H+ (R10907, EC 1.1.1.363). Catalysed by glucose-6-phosphate 1-dehydrogenase: EKG83_35675.
  alpha-D-Glucose 6-phosphate <=> beta-D-Fructose 6-phosphate (R02740, EC 5.3.1.9). Catalysed by glucose-6-phosphate isomerase: EKG83_35670.
  alpha-D-Glucose 6-phosphate <=> D-Fructose 6-phosphate (R13199, EC 5.3.1.9). Catalysed by glucose-6-phosphate isomerase: EKG83_35670.
  D-Glucose 6-phosphate <=> D-Glucose. ATP + D-Glucose <=> ADP + D-Glucose 6-phosphate (R00299, EC 2.7.1.2). Catalysed by glucokinase: EKG83_08085, EKG83_41385, EKG83_45695, EKG83_46040.
  D-Glucono-1,5-lactone <=> D-Gluconic acid. D-Glucono-1,5-lactone + H2O <=> D-Gluconic acid (R01519, EC 3.1.1.17). Catalysed by gluconolactonase: EKG83_29320.
  D-Gluconic acid <=> 6-Phospho-D-gluconate. ATP + D-Gluconic acid <=> ADP + 6-Phospho-D-gluconate (R01737, EC 2.7.1.12). Catalysed by gluconokinase: EKG83_01240.
  D-Glucose 6-phosphate <=> D-Fructose 6-phosphate (R00771, EC 5.3.1.9). Catalysed by glucose-6-phosphate isomerase: EKG83_35670.
  D-Glucose 6-phosphate <=> 1D-myo-Inositol 3-phosphate (R07324, EC 5.5.1.4). Catalysed by myo-inositol-1-phosphate synthase: EKG83_46235.
  1D-myo-Inositol 3-phosphate <=> myo-Inositol. 1D-myo-Inositol 3-phosphate + H2O <=> myo-Inositol + Orthophosphate (R01187, EC 3.1.3.25). Catalysed by myo-inositol-1(or 4)-monophosphatase: EKG83_04870, EKG83_08840, EKG83_13570, EKG83_16770, EKG83_43310, EKG83_44410.
  myo-Inositol <=> 2,4,6/3,5-Pentahydroxycyclohexanone. myo-Inositol + NAD+ <=> 2,4,6/3,5-Pentahydroxycyclohexanone + NADH + H+ (R01183, EC 1.1.1.18). Catalysed by myo-inositol 2-dehydrogenase / D-chiro-inositol 1-dehydrogenase: EKG83_45260.
  Starch <=> D-Glucose 1-phosphate. Starch + Orthophosphate <=> Amylose + D-Glucose 1-phosphate (R02111, EC 2.4.1.1). Catalysed by glycogen phosphorylase: EKG83_40655; 4-alpha-glucanotransferase: malQ (EKG83_35295).
  Starch <=> Maltose + Dextrin. Starch <=> Dextrin + Maltose (R02112, EC 3.2.1.1, 3.2.1.133). Catalysed by alpha-amylase: EKG83_06580; cyclomaltodextrinase / maltogenic alpha-amylase / neopullulanase: EKG83_02215; maltose alpha-D-glucosyltransferase / alpha-amylase: treS (EKG83_05580), treS (EKG83_29385), treS (EKG83_33705), treS (EKG83_40665).
  Maltodextrin <=> Maltose. Maltodextrin + H2O <=> Maltose (R11262, EC 3.2.1.1, 3.2.1.133). Catalysed by alpha-amylase: EKG83_06580; cyclomaltodextrinase / maltogenic alpha-amylase / neopullulanase: EKG83_02215; maltose alpha-D-glucosyltransferase / alpha-amylase: treS.
  alpha,alpha-Trehalose <=> D-Glucose. alpha,alpha-Trehalose + Orthophosphate <=> D-Glucose + beta-D-Glucose 1-phosphate (R02727, EC 2.4.1.64). Catalysed by alpha,alpha-trehalose phosphorylase: EKG83_11945.
  L-Homoserine <=> O-Succinyl-L-homoserine. Succinyl-CoA + L-Homoserine <=> CoA + O-Succinyl-L-homoserine (R01777, EC 2.3.1.46). Catalysed by homoserine O-acetyltransferase/O-succinyltransferase: EKG83_28255, EKG83_41840.
  O-Succinyl-L-homoserine <=> Succinate + L-Cystathionine. O-Succinyl-L-homoserine + L-Cysteine <=> L-Cystathionine + Succinate (R03260, EC 2.5.1.48). Catalysed by cystathionine gamma-synthase: EKG83_03700, EKG83_32360.
  Succinate <=> Succinyl-CoA. ATP + Succinate + CoA <=> ADP + Orthophosphate + Succinyl-CoA (R00405, EC 6.2.1.5). Catalysed by succinyl-CoA synthetase alpha subunit: sucD (EKG83_43430); succinyl-CoA synthetase beta subunit: EKG83_43435.
  Succinate <=> Fumarate. Quinone + Succinate <=> Hydroquinone + Fumarate (R02164, EC 1.3.5.1). Catalysed by succinate dehydrogenase flavoprotein subunit: EKG83_08295, EKG83_40435, EKG83_43075; succinate dehydrogenase iron-sulfur subunit: EKG83_08300, EKG83_40430, EKG83_43080; succinate dehydrogenase cytochrome b subunit: EKG83_40440, sdhC (EKG83_43065); succinate dehydrogenase membrane anchor subunit: EKG83_43070.
  L-Threonine <=> Glycine. L-Threonine <=> Glycine + Acetaldehyde (R00751, EC 4.1.2.48). Catalysed by threonine aldolase: EKG83_45515.
  L-Threonine <=> 2-Oxobutanoate. L-Threonine <=> 2-Oxobutanoate + Ammonia (R00996, EC 4.3.1.19). Catalysed by threonine dehydratase: EKG83_05065, EKG83_40485, EKG83_42780.
  dTDP-3-amino-2,3,6-trideoxy-C-methyl-D-erythro-hexopyranos-4-ulose <=> dTDP-L-4-oxovancosamine (R06628, EC 5.1.3.-). Catalysed by 5-epimerase: EKG83_32245, EKG83_42105.
  dTDP-3-amino-2,3,6-trideoxy-4-keto-D-glucose <=> dTDP-3-amino-4-oxo-2,3,6-trideoxy-L-allose (R11138). Catalysed by 5-epimerase: EKG83_32245, EKG83_42105.
  gamma-Carotene <=> Chlorobactene. gamma-Carotene + 2 Acceptor <=> Chlorobactene + 2 Reduced acceptor (R07541, EC 1.3.99.39). Catalysed by carotenoid phi-ring synthase / carotenoid chi-ring synthase: EKG83_32875.
  Penicillin <=> Penicilloic acid. Penicillin + H2O <=> Penicilloic acid (R06363, EC 3.5.2.6). Catalysed by beta-lactamase class A: bla (EKG83_18145), EKG83_36730, EKG83_39420.
  Fe-coproporphyrin III <=> Coproporphyrin III. Fe-coproporphyrin III + 2 H+ <=> Coproporphyrin III + Fe2+ (R11329, EC 4.99.1.9). Catalysed by protoporphyrin/coproporphyrin ferrochelatase: EKG83_34395.
  Aminofructose 6-phosphate <=> Iminoerythrose 4-phosphate. Aminofructose 6-phosphate + D-Ribose 5-phosphate <=> Iminoerythrose 4-phosphate + Sedoheptulose 7-phosphate (R06590, EC 2.2.1.1). Catalysed by transketolase: EKG83_30620, EKG83_30625, EKG83_35660, EKG83_38495, EKG83_38500.
  AMP <=> ADP. ATP + AMP <=> 2 ADP (R00127, EC 2.7.4.3). Catalysed by adenylate kinase: EKG83_43870.
  IMP <=> 1-(5'-Phosphoribosyl)-5-formamido-4-imidazolecarboxamide. IMP + H2O <=> 1-(5'-Phosphoribosyl)-5-formamido-4-imidazolecarboxamide (R01127, EC 3.5.4.10). Catalysed by phosphoribosylaminoimidazolecarboxamide formyltransferase / IMP cyclohydrolase: EKG83_43410.
  IMP <=> Xanthosine 5'-phosphate. IMP + NAD+ + H2O <=> Xanthosine 5'-phosphate + NADH + H+ (R01130, EC 1.1.1.205). Catalysed by IMP dehydrogenase: EKG83_43560, guaB (EKG83_43565).
  Xanthosine 5'-phosphate <=> Xanthine. Xanthosine 5'-phosphate + Diphosphate <=> Xanthine + 5-Phospho-alpha-D-ribose 1-diphosphate (R02142, EC 2.4.2.8). Catalysed by hypoxanthine phosphoribosyltransferase: hpt (EKG83_01635).
  Xanthosine 5'-phosphate <=> Xanthosine. Xanthosine 5'-phosphate + H2O <=> Xanthosine + Orthophosphate (R02719, EC 3.1.3.5). Catalysed by 5'-nucleotidase: EKG83_00795; 5'-nucleotidase: EKG83_02480; 5'/3'-nucleotidase: EKG83_24305.
  Xanthosine <=> Xanthine. Xanthosine + Orthophosphate <=> Xanthine + alpha-D-Ribose 1-phosphate (R02297, EC 2.4.2.1). Catalysed by purine-nucleoside phosphorylase: EKG83_42820.
  L-Asparagine <=> L-Aspartate. L-Asparagine + H2O <=> L-Aspartate + Ammonia (R00485, EC 3.5.1.1). Catalysed by L-asparaginase: EKG83_21805.
  Sulfate <=> Adenylyl sulfate. ATP + Sulfate <=> Diphosphate + Adenylyl sulfate (R00529, EC 2.7.7.4). Catalysed by sulfate adenylyltransferase subunit 1: EKG83_07185, EKG83_17835; sulfate adenylyltransferase subunit 2: cysD (EKG83_07190), EKG83_17830.
  L-Asparagine <=> L-Aspartate. ATP + L-Aspartate + L-Glutamine + H2O <=> AMP + Diphosphate + L-Asparagine + L-Glutamate (R00578, EC 6.3.5.4). Catalysed by asparagine synthase (glutamine-hydrolysing): asnB (EKG83_07935), asnB (EKG83_17090), asnB (EKG83_22980), EKG83_30255.
  Ethanol <=> Acetaldehyde. Ethanol + NAD+ <=> Acetaldehyde + NADH + H+ (R00754, EC 1.1.1.1). Catalysed by alcohol dehydrogenase, propanol-preferring: EKG83_28935.
  5-Phosphoribosylamine <=> 5-Phospho-alpha-D-ribose 1-diphosphate. 5-Phosphoribosylamine + Diphosphate + L-Glutamate <=> L-Glutamine + 5-Phospho-alpha-D-ribose 1-diphosphate + H2O (R01072, EC 2.4.2.14). Catalysed by amidophosphoribosyltransferase: EKG83_45315.
  L-Leucine <=> 4-Methyl-2-oxopentanoate. L-Leucine + 2-Oxoglutarate <=> 4-Methyl-2-oxopentanoate + L-Glutamate (R01090, EC 2.6.1.42). Catalysed by branched-chain amino acid aminotransferase: EKG83_07860, EKG83_18180, EKG83_25870, EKG83_33265.
  Butanoyl-CoA <=> Crotonoyl-CoA. Butanoyl-CoA + FAD <=> FADH2 + Crotonoyl-CoA (R01175, EC 1.3.3.6, 1.3.8.7). Catalysed by acyl-CoA oxidase: EKG83_34790; acyl-CoA dehydrogenase: EKG83_09195, EKG83_11250, EKG83_23770, EKG83_27335.
  alpha-D-Glucose <=> beta-D-Glucose (R01602, EC 5.1.3.3). Catalysed by aldose 1-epimerase: EKG83_02710.
  beta-D-Glucose <=> beta-D-Glucose 6-phosphate. ATP + beta-D-Glucose <=> ADP + beta-D-Glucose 6-phosphate (R01600, EC 2.7.1.2). Catalysed by glucokinase: EKG83_08085, EKG83_41385, EKG83_45695, EKG83_46040.
  beta-D-Glucose <=> beta-D-Glucose 6-phosphate. Polyphosphate + beta-D-Glucose <=> Polyphosphate + beta-D-Glucose 6-phosphate (R02187, EC 2.7.1.63). Catalysed by polyphosphate glucokinase: EKG83_08835.
  Apo-[acyl-carrier protein] <=> Acyl-carrier protein. CoA + Apo-[acyl-carrier protein] <=> Adenosine 3',5'-bisphosphate + Acyl-carrier protein (R01625, EC 2.7.8.7). Catalysed by enterobactin synthetase component D / holo-[acyl-carrier protein] synthase: EKG83_36245.
  alpha-D-Glucose <=> alpha-D-Glucose 6-phosphate. ATP + alpha-D-Glucose <=> ADP + alpha-D-Glucose 6-phosphate (R01786, EC 2.7.1.2). Catalysed by glucokinase: EKG83_08085, EKG83_41385, EKG83_45695, EKG83_46040.
  (S)-3-Hydroxybutanoyl-CoA <=> Acetoacetyl-CoA. (S)-3-Hydroxybutanoyl-CoA + NAD+ <=> Acetoacetyl-CoA + NADH + H+ (R01975, EC 1.1.1.35). Catalysed by 3-hydroxyacyl-CoA dehydrogenase / enoyl-CoA hydratase / 3-hydroxybutyryl-CoA epimerase: EKG83_38195.
  alpha-D-Glucose <=> alpha-D-Glucose 6-phosphate. Polyphosphate + alpha-D-Glucose <=> Polyphosphate + alpha-D-Glucose 6-phosphate (R02189, EC 2.7.1.63). Catalysed by polyphosphate glucokinase: EKG83_08835.
  N-Acetylornithine <=> N-Acetyl-L-glutamate 5-semialdehyde. N-Acetylornithine + 2-Oxoglutarate <=> N-Acetyl-L-glutamate 5-semialdehyde + L-Glutamate (R02283, EC 2.6.1.11). Catalysed by acetylornithine/N-succinyldiaminopimelate aminotransferase: EKG83_37385.
  Prunasin <=> Mandelonitrile. Prunasin + H2O <=> Mandelonitrile + D-Glucose (R02558, EC 3.2.1.21). Catalysed by beta-glucosidase: EKG83_07040, EKG83_11040, EKG83_27365, EKG83_27385, EKG83_28705, EKG83_29505, EKG83_32135, EKG83_32415, EKG83_34470, EKG83_34485, EKG83_41340; beta-glucosidase: EKG83_00175, EKG83_11075, EKG83_11680, EKG83_33500, EKG83_38240.
  Long-chain alcohol <=> Wax ester. Long-chain acyl-CoA + Long-chain alcohol <=> CoA + Wax ester (R13459, EC 2.3.1.75). Catalysed by wax synthase / diacylglycerol O-acyltransferase: EKG83_31525, EKG83_42265.
  Prunasin <=> Amygdalin. Prunasin + D-Glucose <=> Amygdalin + H2O (R02985, EC 3.2.1.21). Catalysed by beta-glucosidase: EKG83_07040, EKG83_11040, EKG83_27365, EKG83_27385, EKG83_28705, EKG83_29505, EKG83_32135, EKG83_32415, EKG83_34470, EKG83_34485, EKG83_41340; beta-glucosidase: EKG83_00175, EKG83_11075, EKG83_11680, EKG83_33500, EKG83_38240.
  (S)-3-Hydroxybutanoyl-CoA <=> Crotonoyl-CoA. (S)-3-Hydroxybutanoyl-CoA <=> Crotonoyl-CoA + H2O (R03026, EC 4.2.1.17). Catalysed by enoyl-CoA hydratase: EKG83_40625, EKG83_44275; 3-hydroxyacyl-CoA dehydrogenase / enoyl-CoA hydratase / 3-hydroxybutyryl-CoA epimerase: EKG83_38195.
  (S)-2-Methylbutanoyl-CoA <=> 2-Methylbut-2-enoyl-CoA. (S)-2-Methylbutanoyl-CoA + Acceptor <=> 2-Methylbut-2-enoyl-CoA + Reduced acceptor (R03172, EC 1.3.8.5, 1.3.8.7). Catalysed by acyl-CoA dehydrogenase: EKG83_09195, EKG83_11250, EKG83_23770, EKG83_27335; short-chain 2-methylacyl-CoA dehydrogenase: EKG83_41780.
  Links (S)-2-Methylbutanoyl-CoA and CoA. (S)-2-Methylbutanoyl-CoA + Enzyme N6-(dihydrolipoyl)lysine <=> CoA + [Dihydrolipoyllysine-residue (2-methylpropanoyl)transferase] S-(2-methylbutanoyl)dihydrolipoyllysine (R03174, EC 2.3.1.168). Catalysed by 2-oxoisovalerate dehydrogenase E2 component (dihydrolipoyl transacylase): EKG83_19570, EKG83_45995.
  5-Phosphoribosylamine <=> 5'-Phosphoribosylglycinamide. ATP + 5-Phosphoribosylamine + Glycine <=> ADP + Orthophosphate + 5'-Phosphoribosylglycinamide (R04144, EC 6.3.4.13). Catalysed by phosphoribosylamine---glycine ligase: purD (EKG83_45560).
  5'-Phosphoribosylglycinamide <=> 5'-Phosphoribosyl-N-formylglycinamide. 10-Formyltetrahydrofolate + 5'-Phosphoribosylglycinamide <=> Tetrahydrofolate + 5'-Phosphoribosyl-N-formylglycinamide (R04325, EC 2.1.2.2). Catalysed by phosphoribosylglycinamide formyltransferase 1: EKG83_43415.
  5'-Phosphoribosyl-N-formylglycinamide <=> 2-(Formamido)-N1-(5'-phosphoribosyl)acetamidine. ATP + 5'-Phosphoribosyl-N-formylglycinamide + L-Glutamine + H2O <=> ADP + Orthophosphate + 2-(Formamido)-N1-(5'-phosphoribosyl)acetamidine + L-Glutamate (R04463, EC 6.3.5.3). Catalysed by phosphoribosylformylglycinamidine synthase subunit PurS: purS (EKG83_45420); phosphoribosylformylglycinamidine synthase subunit PurQ / glutaminase: purQ; phosphoribosylformylglycinamidine synthase subunit PurL: purL (EKG83_45410).
  2-(Formamido)-N1-(5'-phosphoribosyl)acetamidine <=> Aminoimidazole ribotide. ATP + 2-(Formamido)-N1-(5'-phosphoribosyl)acetamidine <=> ADP + Orthophosphate + Aminoimidazole ribotide (R04208, EC 6.3.3.1). Catalysed by phosphoribosylformylglycinamidine cyclo-ligase: EKG83_45310.
  Aminoimidazole ribotide <=> 5-Carboxyamino-1-(5-phospho-D-ribosyl)imidazole. ATP + Aminoimidazole ribotide + HCO3- <=> ADP + Orthophosphate + 5-Carboxyamino-1-(5-phospho-D-ribosyl)imidazole (R07404, EC 6.3.4.18). Catalysed by 5-(carboxyamino)imidazole ribonucleotide synthase: EKG83_42565.
  5-Carboxyamino-1-(5-phospho-D-ribosyl)imidazole <=> 1-(5-Phospho-D-ribosyl)-5-amino-4-imidazolecarboxylate (R07405, EC 5.4.99.18). Catalysed by 5-(carboxyamino)imidazole ribonucleotide mutase: purE (EKG83_42560).
  1-(5-Phospho-D-ribosyl)-5-amino-4-imidazolecarboxylate <=> 1-(5'-Phosphoribosyl)-5-amino-4-(N-succinocarboxamide)-imidazole. ATP + 1-(5-Phospho-D-ribosyl)-5-amino-4-imidazolecarboxylate + L-Aspartate <=> ADP + Orthophosphate + 1-(5'-Phosphoribosyl)-5-amino-4-(N-succinocarboxamide)-imidazole (R04591, EC 6.3.2.6). Catalysed by phosphoribosylaminoimidazole-succinocarboxamide synthase: EKG83_26080, EKG83_45445.
  1-(5'-Phosphoribosyl)-5-amino-4-(N-succinocarboxamide)-imidazole <=> 1-(5'-Phosphoribosyl)-5-amino-4-imidazolecarboxamide. 1-(5'-Phosphoribosyl)-5-amino-4-(N-succinocarboxamide)-imidazole <=> Fumarate + 1-(5'-Phosphoribosyl)-5-amino-4-imidazolecarboxamide (R04559, EC 4.3.2.2). Catalysed by adenylosuccinate lyase: EKG83_45485.
  1-(5'-Phosphoribosyl)-5-amino-4-imidazolecarboxamide <=> 1-(5'-Phosphoribosyl)-5-formamido-4-imidazolecarboxamide. 10-Formyltetrahydrofolate + 1-(5'-Phosphoribosyl)-5-amino-4-imidazolecarboxamide <=> Tetrahydrofolate + 1-(5'-Phosphoribosyl)-5-formamido-4-imidazolecarboxamide (R04560, EC 2.1.2.3). Catalysed by phosphoribosylaminoimidazolecarboxamide formyltransferase / IMP cyclohydrolase: EKG83_43410.
  (2S,3S)-3-Hydroxy-2-methylbutanoyl-CoA <=> 2-Methylacetoacetyl-CoA. (2S,3S)-3-Hydroxy-2-methylbutanoyl-CoA + NAD+ <=> 2-Methylacetoacetyl-CoA + NADH + H+ (R04203, EC 1.1.1.35). Catalysed by 3-hydroxyacyl-CoA dehydrogenase / enoyl-CoA hydratase / 3-hydroxybutyryl-CoA epimerase: EKG83_38195.
  (2S,3S)-3-Hydroxy-2-methylbutanoyl-CoA <=> 2-Methylbut-2-enoyl-CoA. (2S,3S)-3-Hydroxy-2-methylbutanoyl-CoA <=> 2-Methylbut-2-enoyl-CoA + H2O (R04204, EC 4.2.1.17). Catalysed by enoyl-CoA hydratase: EKG83_40625, EKG83_44275; 3-hydroxyacyl-CoA dehydrogenase / enoyl-CoA hydratase / 3-hydroxybutyryl-CoA epimerase: EKG83_38195.
  2-Octaprenyl-6-methoxy-1,4-benzoquinone <=> 2-Octaprenyl-3-methyl-6-methoxy-1,4-benzoquinone. 2-Octaprenyl-6-methoxy-1,4-benzoquinone + S-Adenosyl-L-methionine <=> 2-Octaprenyl-3-methyl-6-methoxy-1,4-benzoquinone + S-Adenosyl-L-homocysteine (R04990). Catalysed by demethylmenaquinone methyltransferase / 2-methoxy-6-polyprenyl-1,4-benzoquinol methylase: EKG83_44395.
  3,5-Dihydroxy-phenylglycine <=> 3,5-Dihydroxyphenylglyoxylate. 3,5-Dihydroxy-phenylglycine + 2-Oxoglutarate <=> 3,5-Dihydroxyphenylglyoxylate + L-Glutamate (R06634, EC 2.6.1.103). Catalysed by (S)-3,5-dihydroxyphenylglycine transaminase: EKG83_29585, EKG83_30970.
  Diplopterol <=> Squalene. Squalene + H2O <=> Diplopterol (R07323, EC 4.2.1.129). Catalysed by squalene-hopene/tetraprenyl-beta-curcumene cyclase: EKG83_15250, EKG83_31035.
  Butanoyl-CoA <=> Crotonoyl-CoA. Butanoyl-CoA + NADP+ <=> Crotonoyl-CoA + NADPH + H+ (R09738, EC 1.3.1.86). Catalysed by crotonyl-CoA reductase: ccrA (EKG83_15875), ccrA (EKG83_40835).
  Very-long-chain acyl-CoA <=> Very-long-chain alpha-carboxyacyl-CoA. ATP + Very-long-chain acyl-CoA + HCO3- <=> ADP + Orthophosphate + Very-long-chain alpha-carboxyacyl-CoA (R13256, EC 6.4.1.-). Catalysed by acetyl-CoA/propionyl-CoA/long-chain acyl-CoA carboxylase, biotin carboxylase, biotin carboxyl carrier protein: EKG83_42695; propionyl-CoA/long-chain acyl-CoA carboxylase carboxyl transferase subunit: EKG83_42665; acyl-CoA carboxylase epsilon subunit: EKG83_42670.
  Bilirubin <=> Biliverdin. Bilirubin + Oxidised coenzyme F420-(gamma-Glu)n <=> Biliverdin + Reduced coenzyme F420-(gamma-Glu)n (R12481, EC 1.3.98.-). Catalysed by F420H(2)-dependent biliverdin reductase: EKG83_11615.
  Links Very-long-chain acyl-[acyl-carrier protein] and Very-long-chain trans-2-enoyl-[acyl-carrier protein]. Very-long-chain acyl-[acyl-carrier protein] + NAD+ <=> Very-long-chain trans-2-enoyl-[acyl-carrier protein] + NADH + H+ (R13265, EC 1.3.1.118). Catalysed by meromycolic acid enoyl-[acyl-carrier protein] reductase: fabI.
  UDP-glucose <=> D-Glucose 1-phosphate. UTP + D-Glucose 1-phosphate <=> Diphosphate + UDP-glucose (R00289, EC 2.7.7.9). Catalysed by UTP--glucose-1-phosphate uridylyltransferase: EKG83_03280.
  UDP-glucose <=> Amylose. UDP-glucose + Amylose <=> UDP + Amylose (R00292, EC 2.4.1.11). Catalysed by glycogen synthase: EKG83_24740, EKG83_40570.
  D-Fructose <=> D-Fructose 6-phosphate. ATP + D-Fructose <=> ADP + D-Fructose 6-phosphate (R00760, EC 2.7.1.4). Catalysed by fructokinase: EKG83_02735.
  Sucrose <=> D-Fructose. Sucrose + H2O <=> D-Fructose + D-Glucose (R00801, EC 3.2.1.20). Catalysed by alpha-glucosidase: EKG83_06585, EKG83_06610, EKG83_36470.
  UDP-glucose <=> alpha,alpha'-Trehalose 6-phosphate. UDP-glucose + alpha-D-Glucose 6-phosphate <=> UDP + alpha,alpha'-Trehalose 6-phosphate (R02737, EC 2.4.1.15). Catalysed by trehalose 6-phosphate synthase: EKG83_01970.
  (S)-3-Methyl-2-oxopentanoic acid + Enzyme N6-(lipoyl)lysine <=> [Dihydrolipoyllysine-residue (2-methylpropanoyl)transferase] S-(2-methylbutanoyl)dihydrolipoyllysine + CO2 (R04225, EC 1.2.4.4). Catalysed by 2-oxoisovalerate dehydrogenase E1 component subunit alpha: EKG83_19560, pdhA (EKG83_46005); 2-oxoisovalerate dehydrogenase E1 component subunit beta: EKG83_19565, EKG83_46000.
  Prephytoene diphosphate <=> all-trans-Phytoene + Diphosphate (R07270, EC 2.5.1.32). Catalysed by 15-cis-phytoene synthase: EKG83_19250.
  Enzyme N6-(dihydrolipoyl)lysine + NAD+ <=> Enzyme N6-(lipoyl)lysine + NADH + H+ (R07618, EC 1.8.1.4). Catalysed by dihydrolipoyl dehydrogenase: lpdA.
  Long-chain acyl-[acyl-carrier protein] + NAD+ <=> Long-chain trans-2-enoyl-[acyl-carrier protein] + NADH + H+ (R13261, EC 1.3.1.118). Catalysed by meromycolic acid enoyl-[acyl-carrier protein] reductase: fabI.

Other genes on the map
  EKG83_07520: nitric oxide synthase oxygenase [K00491; EC 1.14.14.47]
  EKG83_46180: nitric oxide synthase oxygenase [K00491; EC 1.14.14.47]
  EKG83_30600: [LysW]-aminoadipate kinase [K05828; EC 2.7.2.17, 2.7.2.19]
  EKG83_30605: N-acetyl-gamma-glutamyl-phosphate reductase [K05829; EC 1.2.1.103, 1.2.1.106]
  EKG83_19015: L-lysine 6-monooxygenase [K10531; EC 1.14.13.195, 1.14.13.196]
  EKG83_13170: DUF1702 family protein [K21161]
  EKG83_27960: DUF1702 family protein [K21161]
  EKG83_13105: CRTAC1 family protein [K21162]
  EKG83_13165: CRTAC1 family protein [K21162]
  EKG83_13175: VCBS repeat-containing protein [K21162]
  EKG83_28010: CRTAC1 family protein [K21162]
  EKG83_28035: CRTAC1 family protein [K21162]
  EKG83_28005: enediyne biosynthesis protein [K21163]
  EKG83_28040: enediyne biosynthesis protein [K21163]
  EKG83_27965: cytochrome P450 [K21164]

Modules complete in this genome
  Valine/isoleucine biosynthesis, pyruvate => valine / 2-oxobutanoate => isoleucine (M00019)
  Tryptophan biosynthesis, chorismate => tryptophan (M00023)
  C10-C20 isoprenoid biosynthesis, bacteria (M00364)
  C10-C20 isoprenoid biosynthesis, archaea (M00365)
  Histidine biosynthesis, PRPP => histidine (M00026)
  Pantothenate biosynthesis, valine/L-aspartate => pantothenate (M00119)
  Threonine biosynthesis, aspartate => homoserine => threonine (M00018)
  Heme biosynthesis, plants and bacteria, glutamate => heme (M00121)
  C5 isoprenoid biosynthesis, non-mevalonate pathway (M00096)
  Lycopene biosynthesis, geranylgeranyl-PP => lycopene (M00097)
  Type II polyketide backbone biosynthesis, acyl-CoA + malonyl-CoA => polyketide (M00778)
  Leucine biosynthesis, 2-oxoisovalerate => 2-oxoisocaproate (M00432)
  Siroheme biosynthesis, glutamyl-tRNA => siroheme (M00846)
  dTDP-L-Rha biosynthesis, Glc-1P => dTDP-L-Rha (M00793)
  Ergothioneine biosynthesis, bacteria, histidine => ergothioneine (M01062)
  Ornithine-ammonia cycle (M00978)
